Taurine and hypotaurine metabolism - Corynebacterium diphtheriae 241
KEGG pathway cdp00430
Organism: Corynebacterium diphtheriae 241 (Prokaryotes > Bacteria > Actinomycetota > Corynebacterium)
Derived from the reference map by orthology, which does not show that the pathway is active here.
Class: Metabolism > Metabolism of other amino acids

Phosphate acetyltransferase-acetate kinase pathway, acetyl-CoA => acetate (module M00579, complete in this genome)
Step 1: Acetyl-CoA <=> Acetyl phosphate. Acetyl-CoA + Orthophosphate <=> CoA + Acetyl phosphate (R00230, EC 2.3.1.8). Catalysed by phosphate acetyltransferase: pta (CD241_1951).
Step 2: Acetyl phosphate <=> Acetate. ATP + Acetate <=> ADP + Acetyl phosphate (R00315, EC 2.7.2.1). Catalysed by acetate kinase: ackA (CD241_1950).

Compounds on the reference map, across all species
Pyruvate; Acetyl-CoA; L-Glutamate; 2-Oxoglutarate; Acetate; L-Alanine; Acetaldehyde; Sulfite; L-Cysteine; Acetyl phosphate; Taurine; L-Cysteate; Hypotaurine; Sulfoacetaldehyde; 3-Sulfino-L-alanine; Cysteamine; Taurocyamine; N-Phosphotaurocyamine; Taurocholate; 2-Hydroxyethanesulfonate; 5-L-Glutamyl-taurine; Aminoacetaldehyde; Sulfoacetate; Sulfoacetyl-CoA

Modules complete in this genome
- Phosphate acetyltransferase-acetate kinase pathway, acetyl-CoA => acetate (M00579)

Related pathways
- Cysteine and methionine metabolism; Cyanoamino acid metabolism; Glutathione metabolism; Pyruvate metabolism; Sulfur metabolism
